1196163.3 (emmamglass/PATHGENN): Butanoate metabolism
Organism: Listeria monocytogenes serotype 1/2b str. 10-0810
4 reactions and 6 genes.
The model file names no subsystems; reactions are grouped by the subsystem or pathway that their identifiers have in BiGG, VMH, KEGG or MetaCyc, so a group may be only a fragment of its pathway.
Gene identifiers with a prefix, such as lmf:LMOf2365_1387, appear to be sequence matches in KEGG and can belong to other species.

1. Atp:Butanoate 1-Phosphotransferase (rxn01236_c), EC 2.7.2.7
   Butyrate + ATP <-> Butanoylphosphate + ADP  (cytosol)
   Genes: lmf:LMOf2365_1387

2. Butanoyl-Coa:Phosphate Butanoyltransferase (rxn00871_c), EC 2.3.1.19
   Butyryl-CoA + Phosphate <-> Butanoylphosphate + CoA  (cytosol)
   Genes: cni:Calni_0776 or lmoz:LM1816_17765

3. butanal dehydrogenase (rxn34627_c), EC 1.2.1.10, 1.2.1.57, 1.2.1.87
   Butanal + NAD + CoA <-> NADH + H+ + Butyryl-CoA  (cytosol)
   Genes: lmf:LMOf2365_1656 or lmn:LM5578_1252

4. (S)-2-Hydroxy-2-Methyl-3-Oxobutanoate Carboxy-Lyase (rxn15383_c), EC 4.1.1.5
   H+ + (2S)-2-hydroxy-2-methyl-3-oxobutanoate -> (-)-acetoin + CO2  (cytosol)
   Genes: lmf:LMOf2365_2015